Transport, Inner Membrane in an organism or community that the file does not name (part 2 of 2)
Subsystem of gaz_fluxes_update (AzizBenA/iABA974_SoF1_GEM), a genome-scale metabolic model of an organism or community that the file does not name. It holds 208 reactions and 134 genes.
The model file names no subsystems; reactions are grouped by the subsystem or pathway that their identifiers have in BiGG, VMH, KEGG or MetaCyc, so a group may be only a fragment of its pathway.

108. Phosphatidate transport via ABC system (n-C16:1, periplasm)
   ATP [cytosol] + H2O [cytosol] + 1,2-dihexadec-9-enoyl-sn-glycerol 3-phosphate [cytosol] → ADP [cytosol] + H+ [cytosol] + 1,2-dihexadec-9-enoyl-sn-glycerol 3-phosphate [periplasm] + Phosphate [cytosol]
   Genes: AAFOLC_00925 or AAFOLC_06815 or AAFOLC_13740 or AAFOLC_18315
   MetaNetX MNXR102308

109. Phosphatidate transport via ABC system (n-C18:0, periplasm)
   ATP [cytosol] + H2O [cytosol] + 1,2-dioctadecanoyl-sn-glycerol 3-phosphate [cytosol] → ADP [cytosol] + H+ [cytosol] + 1,2-dioctadecanoyl-sn-glycerol 3-phosphate [periplasm] + Phosphate [cytosol]
   Genes: AAFOLC_00925 or AAFOLC_06815 or AAFOLC_13740 or AAFOLC_18315
   MetaNetX MNXR102309

110. Phosphatidate transport via ABC system (n-C18:1, periplasm)
   ATP [cytosol] + H2O [cytosol] + 1,2-dioctadec-11-enoyl-sn-glycerol 3-phosphate [cytosol] → ADP [cytosol] + H+ [cytosol] + 1,2-dioctadec-11-enoyl-sn-glycerol 3-phosphate [periplasm] + Phosphate [cytosol]
   Genes: AAFOLC_00925 or AAFOLC_06815 or AAFOLC_13740 or AAFOLC_18315
   MetaNetX MNXR102310

111. Phenylacetic acid transport via sodium symport MSF
   Sodium [periplasm] + Phenylacetic acid [periplasm] ⇌ Sodium [cytosol] + Phenylacetic acid [cytosol]
   Genes: AAFOLC_02220
   MetaNetX MNXR102322

112. Phosphatidylethanolamine transport via ABC system (n-C16:0, periplasm)
   ATP [cytosol] + H2O [cytosol] + Phosphatidylethanolamine (dihexadecanoyl, n-C16:0) [cytosol] → ADP [cytosol] + H+ [cytosol] + Phosphatidylethanolamine (dihexadecanoyl, n-C16:0) [periplasm] + Phosphate [cytosol]
   Genes: AAFOLC_00925 or AAFOLC_06815 or AAFOLC_13740 or AAFOLC_18315
   MetaNetX MNXR102444

113. Phosphatidylethanolamine transport via ABC system (n-C16:1, periplasm)
   ATP [cytosol] + H2O [cytosol] + Phosphatidylethanolamine (dihexadec-9enoyl, n-C16:1) [cytosol] → ADP [cytosol] + H+ [cytosol] + Phosphatidylethanolamine (dihexadec-9enoyl, n-C16:1) [periplasm] + Phosphate [cytosol]
   Genes: AAFOLC_00925 or AAFOLC_06815 or AAFOLC_13740 or AAFOLC_18315
   MetaNetX MNXR102445

114. Phosphatidylethanolamine transport via ABC system (n-C18:1, periplasm)
   ATP [cytosol] + H2O [cytosol] + Phosphatidylethanolamine (dioctadec-11-enoyl, n-C18:1) [cytosol] → ADP [cytosol] + H+ [cytosol] + Phosphatidylethanolamine (dioctadec-11-enoyl, n-C18:1) [periplasm] + Phosphate [cytosol]
   Genes: AAFOLC_00925 or AAFOLC_06815 or AAFOLC_13740 or AAFOLC_18315
   MetaNetX MNXR102459

115. Phosphatidylglycerol transport via ABC system (n-C12:0, periplasm)
   ATP [cytosol] + H2O [cytosol] + Phosphatidylglycerol (didodecanoyl, n-C12:0) [cytosol] → ADP [cytosol] + H+ [cytosol] + Phosphatidylglycerol (didodecanoyl, n-C12:0) [periplasm] + Phosphate [cytosol]
   Genes: AAFOLC_00925 or AAFOLC_06815 or AAFOLC_13740 or AAFOLC_18315
   MetaNetX MNXR102516

116. Phosphatidylglycerol transport via ABC system (n-C14:0, periplasm)
   ATP [cytosol] + H2O [cytosol] + Phosphatidylglycerol (ditetradecanoyl, n-C14:0) [cytosol] → ADP [cytosol] + H+ [cytosol] + Phosphatidylglycerol (ditetradecanoyl, n-C14:0) [periplasm] + Phosphate [cytosol]
   Genes: AAFOLC_00925 or AAFOLC_06815 or AAFOLC_13740 or AAFOLC_18315
   MetaNetX MNXR102517

117. Phosphatidylglycerol transport via ABC system (n-C14:1, periplasm)
   ATP [cytosol] + H2O [cytosol] + Phosphatidylglycerol (ditetradec-7-enoyl, n-C14:1) [cytosol] → ADP [cytosol] + H+ [cytosol] + Phosphatidylglycerol (ditetradec-7-enoyl, n-C14:1) [periplasm] + Phosphate [cytosol]
   Genes: AAFOLC_00925 or AAFOLC_06815 or AAFOLC_13740 or AAFOLC_18315
   MetaNetX MNXR102518

118. Phosphatidylglycerol transport via ABC system (n-C16:0, periplasm)
   ATP [cytosol] + H2O [cytosol] + Phosphatidylglycerol (dihexadecanoyl, n-C16:0) [cytosol] → ADP [cytosol] + H+ [cytosol] + Phosphatidylglycerol (dihexadecanoyl, n-C16:0) [periplasm] + Phosphate [cytosol]
   Genes: AAFOLC_00925 or AAFOLC_06815 or AAFOLC_13740 or AAFOLC_18315
   MetaNetX MNXR102519

119. Phosphatidylglycerol transport via ABC system (n-C16:1, periplasm)
   ATP [cytosol] + H2O [cytosol] + Phosphatidylglycerol (dihexadec-9-enoyl, n-C16:1) [cytosol] → ADP [cytosol] + H+ [cytosol] + Phosphatidylglycerol (dihexadec-9-enoyl, n-C16:1) [periplasm] + Phosphate [cytosol]
   Genes: AAFOLC_00925 or AAFOLC_06815 or AAFOLC_13740 or AAFOLC_18315
   MetaNetX MNXR102520

120. Phosphatidylglycerol transport via ABC system (n-C18:0, periplasm)
   ATP [cytosol] + H2O [cytosol] + Phosphatidylglycerol (dioctadecanoyl, n-C18:0) [cytosol] → ADP [cytosol] + H+ [cytosol] + Phosphatidylglycerol (dioctadecanoyl, n-C18:0) [periplasm] + Phosphate [cytosol]
   Genes: AAFOLC_00925 or AAFOLC_06815 or AAFOLC_13740 or AAFOLC_18315
   MetaNetX MNXR102521

121. Phosphatidylglycerol transport via ABC system (n-C18:1, periplasm)
   ATP [cytosol] + H2O [cytosol] + Phosphatidylglycerol (dioctadec-11-enoyl, n-C18:1) [cytosol] → ADP [cytosol] + H+ [cytosol] + Phosphatidylglycerol (dioctadec-11-enoyl, n-C18:1) [periplasm] + Phosphate [cytosol]
   Genes: AAFOLC_00925 or AAFOLC_06815 or AAFOLC_13740 or AAFOLC_18315
   MetaNetX MNXR102524

122. Phosphatidylglycerophosphate transport via ABC system (n-C12:0, periplasm)
   ATP [cytosol] + H2O [cytosol] + Phosphatidylglycerophosphate (didodecanoyl, n-C12:0) [cytosol] → ADP [cytosol] + H+ [cytosol] + Phosphatidylglycerophosphate (didodecanoyl, n-C12:0) [periplasm] + Phosphate [cytosol]
   Genes: AAFOLC_00925 or AAFOLC_06815 or AAFOLC_13740 or AAFOLC_18315
   MetaNetX MNXR102550

123. Phosphatidylglycerophosphate transport via ABC system (n-C14:0, periplasm)
   ATP [cytosol] + H2O [cytosol] + Phosphatidylglycerophosphate (ditetradecanoyl, n-C14:0) [cytosol] → ADP [cytosol] + H+ [cytosol] + Phosphatidylglycerophosphate (ditetradecanoyl, n-C14:0) [periplasm] + Phosphate [cytosol]
   Genes: AAFOLC_00925 or AAFOLC_06815 or AAFOLC_13740 or AAFOLC_18315
   MetaNetX MNXR102551

124. Phosphatidylglycerophosphate transport via ABC system (n-C14:1, periplasm)
   ATP [cytosol] + H2O [cytosol] + Phosphatidylglycerophosphate (ditetradec-7-enoyl, n-C14:1) [cytosol] → ADP [cytosol] + H+ [cytosol] + Phosphatidylglycerophosphate (ditetradec-7-enoyl, n-C14:1) [periplasm] + Phosphate [cytosol]
   Genes: AAFOLC_00925 or AAFOLC_06815 or AAFOLC_13740 or AAFOLC_18315
   MetaNetX MNXR102552

125. Phosphatidylglycerophosphate transport via ABC system (n-C16:0, periplasm)
   ATP [cytosol] + H2O [cytosol] + Phosphatidylglycerophosphate (dihexadecanoyl, n-C16:0) [cytosol] → ADP [cytosol] + H+ [cytosol] + Phosphatidylglycerophosphate (dihexadecanoyl, n-C16:0) [periplasm] + Phosphate [cytosol]
   Genes: AAFOLC_00925 or AAFOLC_06815 or AAFOLC_13740 or AAFOLC_18315
   MetaNetX MNXR102553

126. Phosphatidylglycerophosphate transport via ABC system (n-C16:1, periplasm)
   ATP [cytosol] + H2O [cytosol] + Phosphatidylglycerophosphate (dihexadec-9-enoyl, n-C16:1) [cytosol] → ADP [cytosol] + H+ [cytosol] + Phosphatidylglycerophosphate (dihexadec-9-enoyl, n-C16:1) [periplasm] + Phosphate [cytosol]
   Genes: AAFOLC_00925 or AAFOLC_06815 or AAFOLC_13740 or AAFOLC_18315
   MetaNetX MNXR102554

127. Phosphatidylglycerophosphate transport via ABC system (n-C18:0, periplasm)
   ATP [cytosol] + H2O [cytosol] + Phosphatidylglycerophosphate (dioctadecanoyl, n-C18:0) [cytosol] → ADP [cytosol] + H+ [cytosol] + Phosphatidylglycerophosphate (dioctadecanoyl, n-C18:0) [periplasm] + Phosphate [cytosol]
   Genes: AAFOLC_00925 or AAFOLC_06815 or AAFOLC_13740 or AAFOLC_18315
   MetaNetX MNXR102555

128. Phosphatidylglycerophosphate transport via ABC system (n-C18:1, periplasm)
   ATP [cytosol] + H2O [cytosol] + Phosphatidylglycerophosphate (dioctadec-11-enoyl, n-C18:1) [cytosol] → ADP [cytosol] + H+ [cytosol] + Phosphatidylglycerophosphate (dioctadec-11-enoyl, n-C18:1) [periplasm] + Phosphate [cytosol]
   Genes: AAFOLC_00925 or AAFOLC_06815 or AAFOLC_13740 or AAFOLC_18315
   MetaNetX MNXR102558

129. Inorganic diphosphatase (one proton translocation) (periplasm), EC 3.6.1.1
   H2O [cytosol] + Diphosphate [cytosol] → H+ [periplasm] + 2 Phosphate [cytosol]
   Genes: AAFOLC_15630
   Rhea 24576, 24577; KEGG R00004; MetaNetX MNXR100808

130. L-Prolinylglycine (Pro-Gly) transport via ABC system (periplasm)
   ATP [cytosol] + H2O [cytosol] + L-Prolinylglycine [periplasm] → ADP [cytosol] + H+ [cytosol] + Phosphate [cytosol] + L-Prolinylglycine [cytosol]
   Genes: (AAFOLC_10560 and AAFOLC_10565) or (AAFOLC_10560 and AAFOLC_10565 and AAFOLC_17460) or (AAFOLC_10560 and AAFOLC_10570 and AAFOLC_17460)
   MetaNetX MNXR103190

131. L-proline transport via ABC system (periplasm)
   ATP [cytosol] + H2O [cytosol] + L-Proline [periplasm] → ADP [cytosol] + H+ [cytosol] + Phosphate [cytosol] + L-Proline [cytosol]
   Genes: AAFOLC_16870 or (AAFOLC_12985 and AAFOLC_12990 and AAFOLC_12995 and AAFOLC_13000) or (AAFOLC_05885 and AAFOLC_05895 and AAFOLC_05900 and AAFOLC_05910 and AAFOLC_11090)
   Rhea 29815, 29816; MetaNetX MNXR103210

132. L-proline reversible transport via proton symport (periplasm)
   H+ [periplasm] + L-Proline [periplasm] → H+ [cytosol] + L-Proline [cytosol]
   Genes: AAFOLC_21075
   Rhea 28963, 28964; MetaNetX MNXR103211

133. Putrescine transport via ABC system (periplasm), EC 3.6.3.31
   ATP [cytosol] + H2O [cytosol] + Putrescine [periplasm] → ADP [cytosol] + H+ [cytosol] + Phosphate [cytosol] + Putrescine [cytosol]
   Genes: AAFOLC_07500 or AAFOLC_10285 or (AAFOLC_02610 and AAFOLC_10280) or (AAFOLC_10270 and AAFOLC_10280) or (AAFOLC_10275 and AAFOLC_10280) or (AAFOLC_07340 and AAFOLC_07345 and AAFOLC_07350) or (AAFOLC_10270 and AAFOLC_10275 and AAFOLC_10285) or (AAFOLC_10270 and AAFOLC_10280 and AAFOLC_10285) or (AAFOLC_06365 and AAFOLC_07340 and AAFOLC_07345 and AAFOLC_07350) or (AAFOLC_10270 and AAFOLC_10275 and AAFOLC_10280 and AAFOLC_10285)
   Rhea 29995, 29996; MetaNetX MNXR103338

134. Pyridoxamine import
   Pyridoxamine [periplasm] → Pyridoxamine [cytosol]
   Rhea 28466, 28467; MetaNetX MNXR103358

135. P methyltoluene passive diffusion
   P-methyltoluene [periplasm] → P-methyltoluene [cytosol]
   MetaNetX MNXR103388

136. Quinate transport (periplasm)
   Quinate [periplasm] ⇌ Quinate [cytosol]
   Rhea 35195, 35196; MetaNetX MNXR103397

137. Quinateproton symport transport
   H+ [periplasm] + Quinate [periplasm] → H+ [cytosol] + Quinate [cytosol]
   Genes: AAFOLC_21075
   MetaNetX MNXR103399

138. R 3 Hydroxy acid transport diffusion C142   periplasm
   3 hydroxy 5Z 8Z tetradecedienic acid [periplasm] ⇌ 3 hydroxy 5Z 8Z tetradecedienic acid [cytosol]

139. R 3 Hydroxy acid transport diffusion C50   periplasm
   3 Hydroxypentanoic acid [periplasm] ⇌ 3 Hydroxypentanoic acid [cytosol]

140. R 3 Hydroxy acid transport diffusion C70   periplasm
   3 hydroxyheptanoic acid [periplasm] ⇌ 3 hydroxyheptanoic acid [cytosol]

141. R 3 Hydroxy acid transport diffusion C90   periplasm
   3 hydroxynonanoic acid [periplasm] ⇌ 3 hydroxynonanoic acid [cytosol]

142. R 3 Hydroxyphenyl acid transport diffusion C100   periplasm
   3 Hydroxy 10 phenyldecanoic acid [periplasm] ⇌ 3 Hydroxy 10 phenyldecanoic acid [cytosol]

143. R 3 Hydroxyphenyl acid transport diffusion C40   periplasm
   3 Hydroxyphenylbutanoic acid [periplasm] ⇌ 3 Hydroxyphenylbutanoic acid [cytosol]

144. R 3 Hydroxyphenyl acid transport diffusion C70   periplasm
   3 Hydroxy 7 phenylheptanoic acid [periplasm] ⇌ 3 Hydroxy 7 phenylheptanoic acid [cytosol]

145. R 3 Hydroxyphenyl acid transport diffusion C80   periplasm
   3 Hydroxy 8 phenyloctanoic acid [periplasm] ⇌ 3 Hydroxy 8 phenyloctanoic acid [cytosol]

146. R 3 Hydroxyphenyl acid transport diffusion C90   periplasm
   3 Hydroxy 9 phenylnonanoic acid [periplasm] ⇌ 3 Hydroxy 9 phenylnonanoic acid [cytosol]

147. D-ribose transport via ABC system (periplasm), EC 3.6.3.17
   ATP [cytosol] + H2O [cytosol] + D-Ribose [periplasm] → ADP [cytosol] + H+ [cytosol] + Phosphate [cytosol] + D-Ribose [cytosol]
   Genes: AAFOLC_01870 or (AAFOLC_01870 and AAFOLC_01875) or (AAFOLC_01880 and AAFOLC_01885 and AAFOLC_13675)
   Rhea 29903, 29904; MetaNetX MNXR104034

148. Salmochelin S4 transport via ABC system periplasm
   ATP [cytosol] + H2O [cytosol] + Salmochelin-S4 [cytosol] → ADP [cytosol] + H+ [cytosol] + Phosphate [cytosol] + Salmochelin-S4 [periplasm]
   Genes: AAFOLC_18485
   MetaNetX MNXR104260

149. Sulfite transport via ABC system (periplasm)
   ATP [cytosol] + H2O [cytosol] + Sulfite [periplasm] → ADP [cytosol] + H+ [cytosol] + Phosphate [cytosol] + Sulfite [cytosol]
   Genes: (AAFOLC_18165 and AAFOLC_18175) or (AAFOLC_18160 and AAFOLC_18165 and AAFOLC_18170 and AAFOLC_18175)
   MetaNetX MNXR104458

150. Sulfate transport via sodium symport
   Sodium [periplasm] + Sulfate [periplasm] → Sodium [cytosol] + Sulfate [cytosol]
   Genes: AAFOLC_10740

151. Sucrose transport via PEP:Pyr  (periplasm)
   Phosphoenolpyruvate [cytosol] + Sucrose [periplasm] → Pyruvate [cytosol] + Sucrose 6-phosphate [cytosol]
   Genes: AAFOLC_03625
   MetaNetX MNXR104643

152. Thiocyanate transport via diffusion  periplasm to periplasm
   Thiocyanate [periplasm] ⇌ Thiocyanate [cytosol]
   Genes: none (spontaneous)

153. Trinitrotoluene transport via diffusion  periplasm to cytosol  irreversible
   2 4 6 Trinitrotoluene [periplasm] → 2 4 6 Trinitrotoluene [cytosol]

154. Toluene transport via diffusion
   Toluene [periplasm] → Toluene [cytosol]
   MetaNetX MNXR104917

155. Trehalose transport via PEP:Pyr PTS (periplasm), EC 2.7.1.69
   Phosphoenolpyruvate [cytosol] + Trehalose [periplasm] → Pyruvate [cytosol] + Alpha,alpha'-Trehalose 6-phosphate [cytosol]
   Genes: AAFOLC_03625
   MetaNetX MNXR104931

156. Tetracycline transport
   H+ [periplasm] + Tetracycline [periplasm] → H+ [cytosol] + Tetracycline [cytosol]

157. Uric acid transporter
   H+ [periplasm] + Urate [periplasm] → H+ [cytosol] + Urate [cytosol]
   Genes: AAFOLC_18135

158. Urea transport via facilitate diffusion (periplasm)
   Urea [periplasm] ⇌ Urea [cytosol]
   Genes: AAFOLC_17660
   Rhea 32799, 32800; MetaNetX MNXR105156

159. Vanillinproton symport transport
   H+ [periplasm] + Vanillin [periplasm] → H+ [cytosol] + Vanillin [cytosol]
   MetaNetX MNXR105211

160. Xanthine transport in via proton symport (periplasm)
   H+ [periplasm] + Xanthine [periplasm] → H+ [cytosol] + Xanthine [cytosol]
   Genes: AAFOLC_18135
   Rhea 29663, 29664; MetaNetX MNXR105227

161. Xanthine reversible transport (periplasm)
   Xanthine [periplasm] ⇌ Xanthine [cytosol]
   MetaNetX MNXR105226

162. Zinc transport out via antiport (periplasm)
   H+ [periplasm] + Potassium [periplasm] + Zinc [cytosol] → H+ [cytosol] + Potassium [cytosol] + Zinc [periplasm]
   Genes: AAFOLC_10360 or AAFOLC_10860
   MetaNetX MNXR105279

163. Nitrogen exchange, diffusion (periplasm)
   Nitrogen [periplasm] ⇌ Nitrogen [cytosol]
   MetaNetX MNXR101799

164. 4-hydroxybenzoate transport out via antiporter
   4-Hydroxybenzoate [cytosol] + H+ [periplasm] → 4-Hydroxybenzoate [periplasm] + H+ [cytosol]

165. UHBZ1t LPAREN pp RPAREN
   4-Hydroxybenzoate [periplasm] + H+ [periplasm] → 4-Hydroxybenzoate [cytosol] + H+ [cytosol]
   Genes: AAFOLC_04680
   MetaNetX MNXR105109

166. L-alanine transport via ABC system (periplasm)
   L-Alanine [periplasm] + ATP [cytosol] + H2O [cytosol] → ADP [cytosol] + L-Alanine [cytosol] + H+ [cytosol] + Phosphate [cytosol]
   Genes: (AAFOLC_13235 and AAFOLC_13240 and AAFOLC_13245) or (AAFOLC_13235 and AAFOLC_13240 and AAFOLC_13245 and AAFOLC_13250) or (AAFOLC_05885 and AAFOLC_05895 and AAFOLC_05900 and AAFOLC_05910 and AAFOLC_11090) or (AAFOLC_11140 and AAFOLC_13235 and AAFOLC_13240 and AAFOLC_13245 and AAFOLC_13250)
   MetaNetX MNXR95703

167. L-alanine export via facilited diffusion
   L-Alanine [cytosol] → L-Alanine [periplasm]

168. L-alanine transport in via sodium symport (periplasm)
   L-Alanine [periplasm] + Sodium [periplasm] → L-Alanine [cytosol] + Sodium [cytosol]
   Genes: AAFOLC_21610
   Rhea 29283, 29284; MetaNetX MNXR95692

169. L-arabinose transport via ABC system (periplasm), EC 3.6.3.17
   L-Arabinose [periplasm] + ATP [cytosol] + H2O [cytosol] → ADP [cytosol] + L-Arabinose [cytosol] + H+ [cytosol] + Phosphate [cytosol]
   Genes: AAFOLC_13675
   MetaNetX MNXR95935

170. L-arabinose transport via proton antiport (periplasm)
   L-Arabinose [cytosol] + H+ [periplasm] → L-Arabinose [periplasm] + H+ [cytosol]
   Genes: AAFOLC_18690
   MetaNetX MNXR95937

171. L-arginine transport via ABC system (periplasm), EC 3.6.3.21
   L-Arginine [periplasm] + ATP [cytosol] + H2O [cytosol] → ADP [cytosol] + L-Arginine [cytosol] + H+ [cytosol] + Phosphate [cytosol]
   Genes: AAFOLC_08160 or AAFOLC_08950 or (AAFOLC_05570 and AAFOLC_11340) or (AAFOLC_12985 and AAFOLC_12990 and AAFOLC_12995 and AAFOLC_13000)
   Rhea 29879, 29880; MetaNetX MNXR95952

172. L-arginine transport out via proton antiport (cytoplasm to periplasm)
   L-Arginine [cytosol] + H+ [periplasm] → L-Arginine [periplasm] + H+ [cytosol]
   MetaNetX MNXR95954

173. Choline transport via ABC system (periplasm)
   ATP [cytosol] + Choline [periplasm] + H2O [cytosol] → ADP [cytosol] + Choline [cytosol] + H+ [cytosol] + Phosphate [cytosol]
   Rhea 38715, 38716; MetaNetX MNXR96691

174. Choline transport via proton antiport (periplasm)
   Choline [cytosol] + H+ [periplasm] → Choline [periplasm] + H+ [cytosol]
   Genes: AAFOLC_20310

175. Citrate transport out via proton antiport (periplasm)
   Citrate [cytosol] + H+ [periplasm] → Citrate [periplasm] + H+ [cytosol]
   MetaNetX MNXR96747

176. Citrate transport via sodium symport  periplasm
   Citrate [periplasm] + Sodium [periplasm] → Citrate [cytosol] + Sodium [cytosol]
   Genes: AAFOLC_20075

177. Citrate transport periplasm
   Citrate [periplasm] → Citrate [cytosol]
   Genes: AAFOLC_20075
   Rhea 33183, 33184; MetaNetX MNXR96756

178. D-carnitine transport via ABC system (periplasm)
   ATP [cytosol] + D-Carnitine [periplasm] + H2O [cytosol] → ADP [cytosol] + D-Carnitine [cytosol] + H+ [cytosol] + Phosphate [cytosol]
   Genes: AAFOLC_16870
   MetaNetX MNXR96902

179. L-carnitine/D-carnitine antiporter (periplasm)
   D-Carnitine [cytosol] + L-Carnitine [periplasm] → D-Carnitine [periplasm] + L-Carnitine [cytosol]
   MetaNetX MNXR96909

180. D-carnitine outward transport (H+ antiport)
   D-Carnitine [periplasm] + H+ [periplasm] → D-Carnitine [cytosol] + H+ [cytosol]
   Genes: AAFOLC_21075
   MetaNetX MNXR96903

181. Chromate transport via ABC system (periplasm)
   ATP [cytosol] + Chromate [periplasm] + H2O [cytosol] → ADP [cytosol] + Chromate [cytosol] + H+ [cytosol] + Phosphate [cytosol]
   Genes: (AAFOLC_18165 and AAFOLC_18175) or (AAFOLC_18160 and AAFOLC_18165 and AAFOLC_18170 and AAFOLC_18175)
   MetaNetX MNXR96912

182. Chromate transport out via proton antiport (cytoplasm to periplasm)
   Chromate [cytosol] + H+ [periplasm] → Chromate [periplasm] + H+ [cytosol]
   Genes: AAFOLC_19345
   MetaNetX MNXR96913

183. L-cysteine export via ABC system (cytoplasm to periplasm), EC 3.6.3.21
   ATP [cytosol] + L-Cysteine [cytosol] + H2O [cytosol] → ADP [cytosol] + L-Cysteine [periplasm] + H+ [cytosol] + Phosphate [cytosol]
   Genes: AAFOLC_18250 or AAFOLC_18255
   Rhea 29783, 29784; MetaNetX MNXR97026

184. L-cysteine uptake via ABC system (periplasm), EC 3.6.3.21
   ATP [cytosol] + L-Cysteine [periplasm] + H2O [cytosol] → ADP [cytosol] + L-Cysteine [cytosol] + H+ [cytosol] + Phosphate [cytosol]
   Genes: (AAFOLC_05565 and AAFOLC_08165) or (AAFOLC_08160 and AAFOLC_08165)
   Rhea 29783, 29784; MetaNetX MNXR97025

185. L-cysteine export via facilitated transport
   L-Cysteine [cytosol] → L-Cysteine [periplasm]
   Genes: AAFOLC_04780
   Rhea 29655, 29656; MetaNetX MNXR97029

186. D-arabinose transport via proton symport (periplasm)
   D Arabinose [periplasm] + H+ [periplasm] → D Arabinose [cytosol] + H+ [cytosol]
   MetaNetX MNXR97148

187. D-arabinose transport via proton antiport (periplasm)
   D Arabinose [cytosol] + H+ [periplasm] → D Arabinose [periplasm] + H+ [cytosol]
   Genes: AAFOLC_18690
   MetaNetX MNXR97149

188. Glycine betaine transport via ABC system (periplasm)
   ATP [cytosol] + Glycine betaine [periplasm] + H2O [cytosol] → ADP [cytosol] + Glycine betaine [cytosol] + H+ [cytosol] + Phosphate [cytosol]
   Genes: AAFOLC_16870
   Rhea 32783, 32784; MetaNetX MNXR100314

189. Glycine betaine transport via proton antiport (periplasm)
   Glycine betaine [cytosol] + H+ [periplasm] → Glycine betaine [periplasm] + H+ [cytosol]
   Genes: AAFOLC_20310

190. Glycine betaine transport via proton symport (periplasm)
   Glycine betaine [periplasm] + H+ [periplasm] → Glycine betaine [cytosol] + H+ [cytosol]
   Genes: AAFOLC_21075
   MetaNetX MNXR100315

191. Glycine transport in via sodium symport (periplasm)
   Glycine [periplasm] + Sodium [periplasm] → Glycine [cytosol] + Sodium [cytosol]
   Genes: AAFOLC_21610
   MetaNetX MNXR100351

192. Glycine transport via facillitated diffusion
   Glycine [cytosol] ⇌ Glycine [periplasm]

193. Glutathione export via ABC system (cytoplasm to periplasm)
   ATP [cytosol] + Reduced glutathione [cytosol] + H2O [cytosol] → ADP [cytosol] + Reduced glutathione [periplasm] + H+ [cytosol] + Phosphate [cytosol]
   Genes: AAFOLC_18250 or AAFOLC_18255
   Rhea 29787, 29788; MetaNetX MNXR100447

194. Reduced glutathione via ABC system (periplasm)
   ATP [cytosol] + Reduced glutathione [periplasm] + H2O [cytosol] → ADP [cytosol] + Reduced glutathione [cytosol] + H+ [cytosol] + Phosphate [cytosol]
   Genes: AAFOLC_10575 and AAFOLC_17450 and AAFOLC_17465
   Rhea 29787, 29788; MetaNetX MNXR100448

195. L-lysine transport via ABC system (periplasm), EC 3.6.3.21
   ATP [cytosol] + H2O [cytosol] + L-Lysine [periplasm] → ADP [cytosol] + H+ [cytosol] + L-Lysine [cytosol] + Phosphate [cytosol]
   Genes: AAFOLC_05565 or AAFOLC_08160 or (AAFOLC_05570 and AAFOLC_11340)
   Rhea 29887, 29888; MetaNetX MNXR101265

196. L-lysine transport out via proton antiport (cytoplasm to periplasm)
   H+ [periplasm] + L-Lysine [cytosol] → H+ [cytosol] + L-Lysine [periplasm]
   MetaNetX MNXR101267

197. L-methionine transport via ABC system (periplasm)
   ATP [cytosol] + H2O [cytosol] + L-Methionine [periplasm] → ADP [cytosol] + H+ [cytosol] + L-Methionine [cytosol] + Phosphate [cytosol]
   Genes: AAFOLC_02800 or AAFOLC_03900 or AAFOLC_06755 or (AAFOLC_12985 and AAFOLC_12990 and AAFOLC_12995 and AAFOLC_13000)
   Rhea 29779, 29780; MetaNetX MNXR101489

198. L-methionine tranport out via proton antiport (periplasm)
   H+ [periplasm] + L-Methionine [cytosol] → H+ [cytosol] + L-Methionine [periplasm]

199. Protoheme transport via ABC system  periplasm to cytosol
   ATP [cytosol] + H2O [cytosol] + Protoheme [periplasm] → ADP [cytosol] + H+ [cytosol] + Protoheme [cytosol] + Phosphate [cytosol]
   Genes: AAFOLC_08385 and AAFOLC_17325 and AAFOLC_17330

200. Protoheme transport via ABC system (periplasm), EC 3.6.3.41
   ATP [cytosol] + H2O [cytosol] + Protoheme [cytosol] → ADP [cytosol] + H+ [cytosol] + Protoheme [periplasm] + Phosphate [cytosol]
   Genes: AAFOLC_09650 or (AAFOLC_09645 and AAFOLC_09650) or (AAFOLC_09640 and AAFOLC_09645 and AAFOLC_09650) or (AAFOLC_09640 and AAFOLC_09650 and AAFOLC_18565)
   Rhea 19261, 19262; MetaNetX MNXR102624

201. Spermidine transport via ABC system (periplasm), EC 3.6.3.31
   ATP [cytosol] + H2O [cytosol] + Spermidine [periplasm] → ADP [cytosol] + H+ [cytosol] + Phosphate [cytosol] + Spermidine [cytosol]
   Genes: AAFOLC_10285 or (AAFOLC_02610 and AAFOLC_10280) or (AAFOLC_10270 and AAFOLC_10280) or (AAFOLC_10275 and AAFOLC_10280) or (AAFOLC_10270 and AAFOLC_10275 and AAFOLC_10285) or (AAFOLC_10270 and AAFOLC_10280 and AAFOLC_10285) or (AAFOLC_10270 and AAFOLC_10275 and AAFOLC_10280 and AAFOLC_10285)
   Rhea 29999, 30000; MetaNetX MNXR104494

202. Spermidine transport out via proton antiport (periplasm)
   H+ [periplasm] + Spermidine [cytosol] → H+ [cytosol] + Spermidine [periplasm]
   Rhea 28735, 28736; MetaNetX MNXR104497

203. L-threonine transport via ABC system (periplasm)
   ATP [cytosol] + H2O [cytosol] + L-Threonine [periplasm] → ADP [cytosol] + H+ [cytosol] + Phosphate [cytosol] + L-Threonine [cytosol]
   Genes: (AAFOLC_13235 and AAFOLC_13240 and AAFOLC_13245) or (AAFOLC_13235 and AAFOLC_13240 and AAFOLC_13245 and AAFOLC_13250) or (AAFOLC_11140 and AAFOLC_13235 and AAFOLC_13240 and AAFOLC_13245 and AAFOLC_13250)
   MetaNetX MNXR104849

204. L-threonine efflux transport via proton antiport (periplasm)
   H+ [periplasm] + L-Threonine [cytosol] → H+ [cytosol] + L-Threonine [periplasm]
   Rhea 28995, 28996; MetaNetX MNXR104851

205. Uracil transport in via proton symport (periplasm)
   H+ [periplasm] + Uracil [periplasm] → H+ [cytosol] + Uracil [cytosol]
   Genes: AAFOLC_18135
   Rhea 29239, 29240; MetaNetX MNXR105148

206. Uracil export via facillitated diffusion (periplasm)
   Uracil [cytosol] → Uracil [periplasm]

207. L-valine transport via ABC system (periplasm)
   ATP [cytosol] + H2O [cytosol] + L-Valine [periplasm] → ADP [cytosol] + H+ [cytosol] + Phosphate [cytosol] + L-Valine [cytosol]
   Genes: (AAFOLC_13235 and AAFOLC_13240 and AAFOLC_13245) or (AAFOLC_12985 and AAFOLC_12990 and AAFOLC_12995 and AAFOLC_13000) or (AAFOLC_13235 and AAFOLC_13240 and AAFOLC_13245 and AAFOLC_13250) or (AAFOLC_11045 and AAFOLC_11050 and AAFOLC_11120 and AAFOLC_11125 and AAFOLC_11130) or (AAFOLC_11140 and AAFOLC_13235 and AAFOLC_13240 and AAFOLC_13245 and AAFOLC_13250) or (AAFOLC_12280 and AAFOLC_13220 and AAFOLC_13235 and AAFOLC_13240 and AAFOLC_13250)
   Rhea 29803, 29804; MetaNetX MNXR105187

208. L-valine transport out via proton antiport (periplasm)
   H+ [periplasm] + L-Valine [cytosol] → H+ [cytosol] + L-Valine [periplasm]